One subsystem of Path2Models BMID000000141062, a genome-scale metabolic model of Klebsiella pneumoniae subsp. pneumoniae (strain HS11286): 35 reactions and 43 genes.
The model assigns no subsystems; reactions are grouped by the KEGG pathway of their KEGG reaction, so a group may be only a fragment of its pathway. Arrows are two-way because the pipeline did not curate directions.

1. alpha-D-Glucose 6-phosphate ketol-isomerase, EC 5.3.1.9
   beta-D-fructofuranose 6-phosphate(2-) ⇌ alpha-D-glucose 6-phosphate(2-)  (intracellular)
   Genes: KPHS_02470

2. alpha-D-Glucose 1-phosphate 1,6-phosphomutase, EC 5.4.2.10, 5.4.2.2, 5.4.2.5, 5.4.2.6, 5.4.2.8
   alpha-D-glucose 6-phosphate(2-) ⇌ alpha-D-glucose 1-phosphate(2-)  (intracellular)
   Genes: KPHS_15440

3. UTP:alpha-D-glucose-1-phosphate uridylyltransferase, EC 2.7.7.9
   H(+) + diphosphate(3-) + UDP-D-glucose(2-) ⇌ H(+) + UTP (3-) + alpha-D-glucose 1-phosphate(2-)  (intracellular)
   Genes: KPHS_31990 or KPHS_35740

4. UDP-glucose glucophosphohydrolase, EC 3.6.1.45, 3.6.1.8, 3.6.1.9
   H2O + UDP-D-glucose(2-) ⇌ 2 H(+) + UMP(2-) + alpha-D-glucose 1-phosphate(2-)  (intracellular)
   Genes: KPHS_42020

5. ATP:alpha-D-glucose-1-phosphate adenylyltransferase, EC 2.7.7.27
   H(+) + ATP + alpha-D-glucose 1-phosphate(2-) ⇌ diphosphate(3-) + ADP-D-glucose  (intracellular)
   Genes: KPHS_49480

6. ADP-glucose:1,4-alpha-D-glucan 4-alpha-D-glucosyltransferase, EC 2.4.1.21
   linear maltodextrin + ADP ⇌ ADP-D-glucose + linear maltodextrin  (intracellular)
   Genes: KPHS_49470

7. 1,4-alpha-D-Glucan:1,4-alpha-D-glucan 6-alpha-D-(1,4-alpha-D-glucano)-transferase, EC 2.4.1.18
   linear maltodextrin ⇌ starch  (intracellular)
   Genes: KPHS_49500

8. 1,4-alpha-D-Glucan glucanohydrolase, EC 3.2.1.1
   starch ⇌ starch + H2O  (intracellular)
   Genes: KPHS_28030 or KPHS_34400 or KPHS_50940

9. 1,4-alpha-D-Glucan:orthophosphate alpha-D-glucosyltransferase, EC 2.4.1.1
   linear maltodextrin + alpha-D-glucose 1-phosphate(2-) ⇌ starch + phosphate  (intracellular)
   Genes: KPHS_49390 or KPHS_49460

10. R09995
   alpha,alpha-trehalose ⇌ starch  (intracellular)
   Genes: KPHS_49490

11. 1,4-alpha-D-Glucan:1,4-alpha-D-glucan 4-alpha-D-glycosyltransferase, EC 2.4.1.25
   maltose ⇌ D-glucopyranose + linear maltodextrin  (intracellular)
   Genes: KPHS_49380 or KPHS_10820 or KPHS_16860

12. alpha,alpha-Trehalose-6-phosphate phosphoglucohydrolase, EC 3.2.1.122, 3.2.1.93
   H2O + alpha,alpha-trehalose 6-phosphate(2-) ⇌ D-glucopyranose + beta-D-glucose 6-phosphate(2-)  (intracellular)
   Genes: KPHS_26220 or KPHS_52580 or KPHS_04980

13. Maltose-6'-phosphate 6-phosphoglucohydrolase, EC 3.2.1.122
   H2O + maltose 6'-phosphate(2-) ⇌ D-glucopyranose + beta-D-glucose 6-phosphate(2-)  (intracellular)
   Genes: KPHS_26220 or KPHS_52580

14. alpha,alpha-trehalose glucohydrolase, EC 3.2.1.28
   alpha,alpha-trehalose + H2O ⇌ 2 D-glucopyranose  (intracellular)
   Genes: KPHS_33130 or KPHS_50240

15. D-Glucose-1-phosphate:D-glucose-1-phosphate 6-phosphotransferase, EC 2.7.1.41
   alpha-D-glucose 1,6-bisphosphate(4-) + alpha-D-glucose ⇌ 2 alpha-D-glucose 1-phosphate(2-)  (intracellular)
   Genes: KPHS_19020

16. ATP:alpha-D-glucose 6-phosphotransferase, EC 2.7.1.1, 2.7.1.2
   H(+) + alpha-D-glucose 6-phosphate(2-) + ADP ⇌ ATP + alpha-D-glucose  (intracellular)
   Genes: KPHS_38100

17. sucrose alpha-glucohydrolase, EC 3.2.1.20, 3.2.1.21, 3.2.1.22, 3.2.1.26, 3.2.1.48
   sucrose + H2O ⇌ beta-D-fructofuranose + alpha-D-glucose  (intracellular)
   Genes: KPHS_10820 or KPHS_16860 or KPHS_13240 or KPHS_43260

18. D-Glucoside glucohydrolase, EC 3.2.1.21
   H2O + D-glucoside ⇌ a primary alcohol + alpha-D-glucose  (intracellular)
   Genes: KPHS_36320

19. maltose glucohydrolase, EC 3.2.1.20
   maltose + H2O ⇌ 2 alpha-D-glucose  (intracellular)
   Genes: KPHS_10820 or KPHS_16860 or KPHS_49380

20. alpha-D-Glucose 6-phosphate phosphohydrolase, EC 3.1.3.9
   H2O + alpha-D-glucose 6-phosphate(2-) ⇌ phosphate + alpha-D-glucose  (intracellular)
   Genes: KPHS_38100

21. ATP:D-fructose 6-phosphotransferase, EC 2.7.1.1, 2.7.1.4
   H(+) + ADP + beta-D-fructofuranose 6-phosphate(2-) ⇌ beta-D-fructofuranose + ATP  (intracellular)
   Genes: KPHS_10750 or KPHS_13270 or KPHS_41510

22. Sucrose 6-phosphate fructohydrolase, EC 3.2.1.26, 3.2.1.-
   H2O + Sucrose 6-phosphate ⇌ beta-D-fructofuranose + alpha-D-glucose 6-phosphate(2-)  (intracellular)
   Genes: KPHS_13240 or KPHS_43260

23. UDPglucose:D-glucose-6-phosphate 1-alpha-D-glucosyltransferase, EC 2.4.1.15
   H(+) + UDP + alpha,alpha-trehalose 6-phosphate(2-) ⇌ alpha-D-glucose 6-phosphate(2-) + UDP-D-glucose(2-)  (intracellular)
   Genes: KPHS_34130

24. UDP-glucose:NAD+ 6-oxidoreductase, EC 1.1.1.22
   H2O + UDP-D-glucose(2-) + 2 NAD(+) ⇌ 3 H(+) + 2 NADH(2-) + UDP-alpha-D-glucuronate(3-)  (intracellular)
   Genes: KPHS_35540

25. UDP-glucuronate 4-epimerase, EC 5.1.3.6
   UDP-alpha-D-galacturonate ⇌ UDP-alpha-D-glucuronate(3-)  (intracellular)
   Genes: KPHS_35510

26. UDP-glucose:glycogen 4-alpha-D-glucosyltransferase, EC 2.4.1.12
   UDP + Cellulose ⇌ UDP-D-glucose(2-) + Cellulose  (intracellular)
   Genes: KPHS_50400 or KPHS_50500

27. 1,4-beta-D-Glucan glucohydrolase, EC 3.2.1.21
   H2O + Cellulose ⇌ beta-D-glucose + Cellulose  (intracellular)
   Genes: KPHS_36320

28. cellobiose glucohydrolase, EC 3.2.1.21
   H2O + cellobiose ⇌ 2 beta-D-glucose  (intracellular)
   Genes: KPHS_36320

29. 1,4-(1,3;1,4)-beta-D-Glucan 4-glucanohydrolase, EC 3.2.1.4, 3.2.1.91
   H2O + Cellulose ⇌ cellobiose + Cellulose  (intracellular)
   Genes: KPHS_50380 or KPHS_50460

30. Pectin pectylhydrolase, EC 3.1.1.11
   H2O + a pectin ⇌ methanol + Pectate  (intracellular)
   Genes: KPHS_16170

31. Trehalose-6-phosphate phosphohydrolase, EC 3.1.3.12
   H2O + alpha,alpha-trehalose 6-phosphate(2-) ⇌ alpha,alpha-trehalose + phosphate  (intracellular)
   Genes: KPHS_34140

32. R02780, EC 2.7.1.69
   2 H(+) + alpha,alpha-trehalose 6-phosphate(2-) + Protein histidine ⇌ alpha,alpha-trehalose + Protein N(pi)-phospho-L-histidine  (intracellular)
   Genes: KPHS_04990 or KPHS_38320

33. Protein-N(pai)-phosphohistidine:sugar N(pai)-phosphotransferase, EC 2.7.1.69
   2 H(+) + maltose 6'-phosphate(2-) + Protein histidine ⇌ maltose + Protein N(pi)-phospho-L-histidine  (intracellular)
   Genes: KPHS_24160 or KPHS_38320

34. Maltose alpha-D-glucosylmutase, EC 5.4.99.16, 5.4.99.6
   alpha,alpha-trehalose ⇌ maltose  (intracellular)
   Genes: KPHS_28030

35. D-xylose xylohydrolase, EC 3.2.1.37
   H2O + 1,4-beta-D-Xylan ⇌ D-xylose + 1,4-beta-D-Xylan  (intracellular)
   Genes: KPHS_05640

Genes: KPHS_02470, KPHS_15440, KPHS_38100, KPHS_31990, KPHS_35740, KPHS_35540, KPHS_16170, KPHS_10750, KPHS_13270, KPHS_41510, KPHS_42020, KPHS_36320, KPHS_26220, KPHS_52580, KPHS_04980, KPHS_05640, KPHS_13240, KPHS_43260, KPHS_10820, KPHS_16860, KPHS_50380, KPHS_50460, KPHS_50400, KPHS_50500, KPHS_35510, KPHS_34130, KPHS_49480, KPHS_49500, KPHS_34140, KPHS_33130, KPHS_50240, KPHS_28030, KPHS_34400, KPHS_50940, KPHS_49380, KPHS_49390, KPHS_49460, KPHS_49470, KPHS_04990, KPHS_38320, KPHS_24160, KPHS_49490, KPHS_19020

Subsystem: Starch and sucrose metabolism